Pathway: Glycine, serine and threonine metabolism - Sphingobacterium sp. R2
KEGG pathway sprz00260
Organism: Sphingobacterium sp. R2 (Prokaryotes > Bacteria > Bacteroidota > Sphingobacterium)
The steps and any description are KEGG's general ones. This genome's genes are matched to them by orthology.
Only part of this genome's gene assignments is listed here.
Class: Metabolism > Amino acid metabolism

Serine is derived from 3-phospho-D-glycerate, an intermediate of glycolysis, and glycine is derived from serine. Threonine is an essential amino acid, which animals cannot synthesize. In bacteria and plants, threonine is derived from aspartate.

Glycine cleavage system (module M00621, complete in this genome):
1. Glycine + Lipoylprotein <=> [Protein]-S8-aminomethyldihydrolipoyllysine + CO2 (R03425, EC 1.4.4.2). Catalysed by glycine cleavage system P protein (glycine dehydrogenase): gcvP (VXM68_05445).
2. [Protein]-S8-aminomethyldihydrolipoyllysine + Tetrahydrofolate <=> Dihydrolipoylprotein + 5,10-Methylenetetrahydrofolate + Ammonia (R04125, EC 2.1.2.10). Catalysed by glycine cleavage system T protein (aminomethyltransferase): gcvT (VXM68_05350).
3. Dihydrolipoylprotein => Lipoylprotein. Dihydrolipoylprotein + NAD+ <=> Lipoylprotein + NADH + H+ (R03815, EC 1.8.1.4). Catalysed by dihydrolipoyl dehydrogenase: lpdA (VXM68_09025), lpdA (VXM68_09040).
4. From the substrate of step 2: Glycine + Tetrahydrofolate => Ammonia + 5,10-Methylenetetrahydrofolate. Glycine + Tetrahydrofolate + NAD+ <=> 5,10-Methylenetetrahydrofolate + Ammonia + CO2 + NADH + H+ (R01221, EC 1.4.1.27). Catalysed by glycine cleavage system P protein (glycine dehydrogenase): gcvP; dihydrolipoyl dehydrogenase: lpdA; glycine cleavage system T protein (aminomethyltransferase): gcvT; glycine cleavage system H protein: gcvH (VXM68_05085).

Threonine biosynthesis, aspartate => homoserine => threonine (module M00018, partly present):
1. L-Aspartate => 4-Phospho-L-aspartate. ATP + L-Aspartate <=> ADP + 4-Phospho-L-aspartate (R00480, EC 2.7.2.4). Catalysed by bifunctional aspartokinase / homoserine dehydrogenase 1: thrA (VXM68_01445).
2. 4-Phospho-L-aspartate => L-Aspartate 4-semialdehyde. Reaction R02291.
3. L-Aspartate 4-semialdehyde <=> L-Homoserine. L-Homoserine + NAD+ <=> L-Aspartate 4-semialdehyde + NADH + H+ (R01773, EC 1.1.1.3). Catalysed by bifunctional aspartokinase / homoserine dehydrogenase 1: thrA. Alternatively: L-Homoserine + NADP+ <=> L-Aspartate 4-semialdehyde + NADPH + H+ (R01775, EC 1.1.1.3). Catalysed by bifunctional aspartokinase / homoserine dehydrogenase 1: thrA.
4. L-Homoserine => O-Phospho-L-homoserine. ATP + L-Homoserine <=> ADP + O-Phospho-L-homoserine (R01771, EC 2.7.1.39). Catalysed by homoserine kinase: VXM68_01440.
5. O-Phospho-L-homoserine => L-Threonine. O-Phospho-L-homoserine + H2O <=> L-Threonine + Orthophosphate (R01466, EC 4.2.3.1). Catalysed by threonine synthase: thrC (VXM68_01435).

Further reactions:
* Glycine <=> L-Serine. 5,10-Methylenetetrahydrofolate + Glycine + H2O <=> Tetrahydrofolate + L-Serine (R00945, EC 2.1.2.1). Catalysed by glycine hydroxymethyltransferase: glyA (VXM68_09250).
* L-Serine => Pyruvate. L-Serine <=> Pyruvate + Ammonia (R00220, EC 4.3.1.19). Catalysed by threonine dehydratase: ilvA (VXM68_03075).
* 3-Phosphonooxypyruvate <=> O-Phospho-L-serine. O-Phospho-L-serine + 2-Oxoglutarate <=> 3-Phosphonooxypyruvate + L-Glutamate (R04173, EC 2.6.1.52). Catalysed by phosphoserine aminotransferase: serC (VXM68_13280).
* Glycine <=> L-2-Amino-3-oxobutanoic acid. Acetyl-CoA + Glycine <=> CoA + L-2-Amino-3-oxobutanoic acid (R00371, EC 2.3.1.29). Catalysed by glycine C-acetyltransferase: kbl (VXM68_05630).
* L-Threonine => 2-Oxobutanoate. L-Threonine <=> 2-Oxobutanoate + Ammonia (R00996, EC 4.3.1.19). Catalysed by threonine dehydratase: ilvA.
* L-Serine => L-Tryptophan. L-Serine + Indoleglycerol phosphate <=> L-Tryptophan + D-Glyceraldehyde 3-phosphate + H2O (R02722, EC 4.2.1.20). Catalysed by tryptophan synthase alpha chain: trpA (VXM68_09095).
* 2-Phospho-D-glycerate <=> 3-Phospho-D-glycerate (R01518, EC 5.4.2.12). Catalysed by 2,3-bisphosphoglycerate-independent phosphoglycerate mutase: gpmI (VXM68_21915).

Modules complete in this genome:
* Glycine cleavage system (M00621)
